Riboflavin metabolism in an organism or community that the file does not name
Subsystem of Lu2021_Ylipolytica_MODEL2109130007 (rpazuki/Organisms-Of-Interest), a genome-scale metabolic model of an organism or community that the file does not name. It holds 9 reactions and 8 genes.

reaction | equation | compartment | EC | gene rule | PMID
r_0038: 3,4-dihydroxy-2-butanone-4-phosphate synthase | D-ribulose 5-phosphate -> 2-hydroxy-3-oxobutyl phosphate + formate + H+ | cytoplasm | 4.1.99.12 | YDR487C [Yarrowia_lipolytica@Seq_718] | 12595523
r_0967: riboflavin synthase | 2-hydroxy-3-oxobutyl phosphate + 5-amino-6-(D-ribitylamino)uracil -> 6,7-dimethyl-8-(1-D-ribityl)lumazine + 2 H2O + phosphate | cytoplasm | 2.5.1.78 | YOL143C [Yarrowia_lipolytica@Seq_3483] | -
r_0968: riboflavin synthase | 2 6,7-dimethyl-8-(1-D-ribityl)lumazine -> 5-amino-6-(D-ribitylamino)uracil + riboflavin | cytoplasm | 2.5.1.9 | YBR256C [Yarrowia_lipolytica@Seq_3234] | -
r_0965: riboflavin kinase | ATP + riboflavin -> ADP + FMN + H+ | cytoplasm | 2.7.1.26 | YDR236C [Yarrowia_lipolytica@Seq_728] | -
r_0440: FMN adenylyltransferase | ATP + FMN + H+ -> diphosphate + FAD | cytoplasm | 2.7.7.2 | YDL045C [Yarrowia_lipolytica@Seq_1119] | -
r_0525: GTP cyclohydrolase II | GTP + 3 H2O -> 2,5-diamino-4-hydroxy-6-(5-phosphoribosylamino)pyrimidine + diphosphate + formate + 2 H+ | cytoplasm | 3.5.4.25 | YBL033C [Yarrowia_lipolytica@Seq_527] | -
r_0015: 2,5-diamino-6-ribosylamino-4(3H)-pyrimidinone 5'-phosphate reductase (NADPH) | 2,5-diamino-4-hydroxy-6-(5-phosphoribosylamino)pyrimidine + H+ + NADPH -> 2,5-diamino-6-(5-phosphono)ribitylamino-4(3H)-pyrimidinone + NADP(+) | cytoplasm | 1.1.1.302 | YBR153W [Yarrowia_lipolytica@Seq_5728] | 9068650
r_0014: 2,5-diamino-6-ribitylamino-4(3H)-pyrimidinone 5'-phosphate deaminase | 2,5-diamino-6-(5-phosphono)ribitylamino-4(3H)-pyrimidinone + H+ + H2O -> 5-amino-6-(5-phosphoribitylamino)uracil + ammonium | cytoplasm | 3.5.4.26, 5.4.99.28 | YOL066C [Yarrowia_lipolytica@Seq_3137] | 9068650
r_0966: riboflavin kinase | ATP + riboflavin -> ADP + FMN + H+ | mitochondrion | 2.7.1.26 | YDR236C [Yarrowia_lipolytica@Seq_728] | -